Biosynthesis of amino acids - Oxyplasma meridianum
KEGG pathway omr01230
Organism: Oxyplasma meridianum (Prokaryotes > Archaea > Thermoplasmatota > Oxyplasma)
Derived from the reference map by orthology, which does not show that the pathway is active here.
Only part of this genome's gene assignments is listed here.
Class: Pathway map

This map presents a modular architecture of the biosynthesis pathways of twenty amino acids, which may be viewed as consisting of the core part and its extensions. The core part is the KEGG module for conversion of three-carbon compounds from glyceraldehyde-3P to pyruvate, together with the pathways around serine and glycine. This KEGG module is the most conserved one in the KEGG MODULE database and is found in almost all the completely sequenced genomes. The extensions are the pathways containing the reaction modules RM001, RM033, RM032, and RM002 for biosynthesis of branched-chain amino acids (left) and basic amino acids (bottom), and the pathways for biosynthesis of histidine and aromatic amino acids (top right). It is interesting to note that the so-called essential amino acids that cannot be synthesized in human and other organisms generally appear in these extensions. Furthermore, the bottom extension of basic amino acids appears to be most divergent containing multiple pathways for lysine biosynthesis and multiple gene sets for arginine biosynthesis.

Pentose phosphate pathway, non-oxidative phase, fructose-6P => ribose-5P (module M00007, complete in this genome):
1. D-Fructose 6-phosphate + D-Glyceraldehyde 3-phosphate <=> D-Erythrose 4-phosphate + D-Xylulose 5-phosphate (R01067, EC 2.2.1.1). Catalysed by transketolase: OXIME_000845.
2. D-Erythrose 4-phosphate + D-Fructose 6-phosphate <=> Sedoheptulose 7-phosphate + D-Glyceraldehyde 3-phosphate. Sedoheptulose 7-phosphate + D-Glyceraldehyde 3-phosphate <=> D-Erythrose 4-phosphate + D-Fructose 6-phosphate (R08575, EC 2.2.1.2). Catalysed by transaldolase: fsa (OXIME_000844).
3. Sedoheptulose 7-phosphate + D-Glyceraldehyde 3-phosphate <=> D-Ribose 5-phosphate + D-Xylulose 5-phosphate (R01641, EC 2.2.1.1). Catalysed by transketolase: OXIME_000845.
4. D-Xylulose 5-phosphate <=> D-Ribulose 5-phosphate. D-Ribulose 5-phosphate <=> D-Xylulose 5-phosphate (R01529, EC 5.1.3.1). Catalysed by ribulose-phosphate 3-epimerase: rpe (OXIME_000015).
5. D-Ribulose 5-phosphate <=> D-Ribose 5-phosphate. D-Ribose 5-phosphate <=> D-Ribulose 5-phosphate (R01056, EC 5.3.1.6). Catalysed by ribose 5-phosphate isomerase A: rpiA (OXIME_000868).

Tryptophan biosynthesis, chorismate => tryptophan (module M00023, complete in this genome):
1. Chorismate => Anthranilate. Chorismate + Ammonia <=> Anthranilate + Pyruvate + H2O (R00985, EC 4.1.3.27). Catalysed by anthranilate synthase component II: OXIME_000316. Alternatively: Chorismate + L-Glutamine <=> Anthranilate + Pyruvate + L-Glutamate (R00986, EC 4.1.3.27). Catalysed by anthranilate synthase component II: OXIME_000316.
2. Anthranilate => N-(5-Phospho-D-ribosyl)anthranilate. N-(5-Phospho-D-ribosyl)anthranilate + Diphosphate <=> Anthranilate + 5-Phospho-alpha-D-ribose 1-diphosphate (R01073, EC 2.4.2.18). Catalysed by anthranilate phosphoribosyltransferase: trpD (OXIME_000319).
3. N-(5-Phospho-D-ribosyl)anthranilate => 1-(2-Carboxyphenylamino)-1-deoxy-D-ribulose 5-phosphate. Reaction R03509.
4. 1-(2-Carboxyphenylamino)-1-deoxy-D-ribulose 5-phosphate => Indoleglycerol phosphate. Reaction R03508.
5. Indoleglycerol phosphate => L-Tryptophan. L-Serine + Indoleglycerol phosphate <=> L-Tryptophan + D-Glyceraldehyde 3-phosphate + H2O (R02722, EC 4.2.1.20). Catalysed by tryptophan synthase beta chain: OXIME_000321.

Citrate cycle, first carbon oxidation, oxaloacetate => 2-oxoglutarate (module M00010, complete in this genome):
1. Oxaloacetate + Acetyl-CoA => Citrate. Citrate + CoA <=> Acetyl-CoA + H2O + Oxaloacetate (R00351, EC 2.3.3.5). Catalysed by 2-methylcitrate synthase: OXIME_001661.
2. Citrate => Isocitrate. Citrate <=> cis-Aconitate + H2O (R01325, EC 4.2.1.3). Catalysed by aconitate hydratase A / 2-methylisocitrate dehydratase: acnA (OXIME_001635). Then: Isocitrate <=> cis-Aconitate + H2O (R01900, EC 4.2.1.3). Catalysed by aconitate hydratase A / 2-methylisocitrate dehydratase: acnA. Alternatively: Citrate <=> Isocitrate (R01324, EC 4.2.1.3). Catalysed by aconitate hydratase A / 2-methylisocitrate dehydratase: acnA.
3. Isocitrate => 2-Oxoglutarate. Reaction R01899 then R00268 or R00267 or R00709.

Lysine biosynthesis, DAP dehydrogenase pathway, aspartate => lysine (module M00526, partly present):
1. L-Aspartate => 4-Phospho-L-aspartate. ATP + L-Aspartate <=> ADP + 4-Phospho-L-aspartate (R00480, EC 2.7.2.4). Catalysed by aspartate kinase: OXIME_001409.
2. 4-Phospho-L-aspartate => L-Aspartate 4-semialdehyde. L-Aspartate 4-semialdehyde + Orthophosphate + NADP+ <=> 4-Phospho-L-aspartate + NADPH + H+ (R02291, EC 1.2.1.11). Catalysed by aspartate-semialdehyde dehydrogenase: asd (OXIME_001410).
3. L-Aspartate 4-semialdehyde => (2S,4S)-4-Hydroxy-2,3,4,5-tetrahydrodipicolinate. Reaction R10147.
4. (2S,4S)-4-Hydroxy-2,3,4,5-tetrahydrodipicolinate => 2,3,4,5-Tetrahydrodipicolinate. 2,3,4,5-Tetrahydrodipicolinate + NAD+ + H2O <=> (2S,4S)-4-Hydroxy-2,3,4,5-tetrahydrodipicolinate + NADH + H+ (R04198, EC 1.17.1.8). Catalysed by 4-hydroxy-tetrahydrodipicolinate reductase: dapB (OXIME_000444). Alternatively: 2,3,4,5-Tetrahydrodipicolinate + NADP+ + H2O <=> (2S,4S)-4-Hydroxy-2,3,4,5-tetrahydrodipicolinate + NADPH + H+ (R04199, EC 1.17.1.8). Catalysed by 4-hydroxy-tetrahydrodipicolinate reductase: dapB.
5. 2,3,4,5-Tetrahydrodipicolinate => L-2-Amino-6-oxoheptanedioate. L-2-Amino-6-oxoheptanedioate <=> 2,3,4,5-Tetrahydrodipicolinate + H2O (R04336). Non-enzymatic.
6. L-2-Amino-6-oxoheptanedioate => meso-2,6-Diaminoheptanedioate. Reaction R02755.
7. meso-2,6-Diaminoheptanedioate => L-Lysine. Reaction R00451.

Further reactions:
  3-Methyl-2-oxobutanoic acid <=> L-Valine. L-Valine + 2-Oxoglutarate <=> 3-Methyl-2-oxobutanoic acid + L-Glutamate (R01214, EC 2.6.1.42). Catalysed by branched-chain amino acid aminotransferase: OXIME_001616.
  (S)-3-Methyl-2-oxopentanoic acid <=> L-Isoleucine. L-Isoleucine + 2-Oxoglutarate <=> (S)-3-Methyl-2-oxopentanoic acid + L-Glutamate (R02199, EC 2.6.1.42). Catalysed by branched-chain amino acid aminotransferase: OXIME_001616.
  Phosphoenolpyruvate + D-Erythrose 4-phosphate => 2-Dehydro-3-deoxy-D-arabino-heptonate 7-phosphate. Phosphoenolpyruvate + D-Erythrose 4-phosphate + H2O <=> 2-Dehydro-3-deoxy-D-arabino-heptonate 7-phosphate + Orthophosphate (R01826, EC 2.5.1.54). Catalysed by 3-deoxy-7-phosphoheptulonate synthase: aroF (OXIME_000314), aroF (OXIME_000437).
  2-Dehydro-3-deoxy-D-arabino-heptonate 7-phosphate => 3-Dehydroquinate. 2-Dehydro-3-deoxy-D-arabino-heptonate 7-phosphate <=> 3-Dehydroquinate + Orthophosphate (R03083, EC 4.2.3.4). Catalysed by 3-dehydroquinate synthase: aroB (OXIME_001423).
  5-O-(1-Carboxyvinyl)-3-phosphoshikimate => Chorismate. 5-O-(1-Carboxyvinyl)-3-phosphoshikimate <=> Chorismate + Orthophosphate (R01714, EC 4.2.3.5). Catalysed by chorismate synthase: aroC (OXIME_000342).
  3-Phospho-D-glyceroyl phosphate <=> 3-Phospho-D-glycerate. ATP + 3-Phospho-D-glycerate <=> ADP + 3-Phospho-D-glyceroyl phosphate (R01512, EC 2.7.2.3). Catalysed by phosphoglycerate kinase: pgk (OXIME_001216).
  Phosphoenolpyruvate => Pyruvate. ATP + Pyruvate <=> ADP + Phosphoenolpyruvate (R00200, EC 2.7.1.40). Catalysed by pyruvate kinase: pyk (OXIME_000313).
  L-Threonine => 2-Oxobutanoate. L-Threonine <=> 2-Oxobutanoate + Ammonia (R00996, EC 4.3.1.19). Catalysed by threonine dehydratase: ilvA (OXIME_001714).
  Carbamoyl phosphate + L-Ornithine => L-Citrulline. Carbamoyl phosphate + L-Ornithine <=> Orthophosphate + L-Citrulline (R01398, EC 2.1.3.3). Catalysed by ornithine carbamoyltransferase: argF (OXIME_000535).
  O-Phospho-L-homoserine => L-Threonine. O-Phospho-L-homoserine + H2O <=> L-Threonine + Orthophosphate (R01466, EC 4.2.3.1). Catalysed by threonine synthase: OXIME_000799, OXIME_000985.
  D-Fructose 1,6-bisphosphate <=> D-Glyceraldehyde 3-phosphate. D-Fructose 1,6-bisphosphate <=> Glycerone phosphate + D-Glyceraldehyde 3-phosphate (R01068, EC 4.1.2.13). Catalysed by fructose 1,6-bisphosphate aldolase/phosphatase: fbp (OXIME_001002).
  Phenylpyruvate => L-Phenylalanine. L-Phenylalanine + 2-Oxoglutarate <=> Phenylpyruvate + L-Glutamate (R00694, EC 2.6.1.1). Catalysed by aspartate aminotransferase: OXIME_001050.
  3-(4-Hydroxyphenyl)pyruvate => L-Tyrosine. L-Tyrosine + 2-Oxoglutarate <=> 3-(4-Hydroxyphenyl)pyruvate + L-Glutamate (R00734, EC 2.6.1.1). Catalysed by aspartate aminotransferase: OXIME_001050.
  D-Ribose 5-phosphate => 5-Phospho-alpha-D-ribose 1-diphosphate. ATP + D-Ribose 5-phosphate <=> AMP + 5-Phospho-alpha-D-ribose 1-diphosphate (R01049, EC 2.7.6.1). Catalysed by ribose-phosphate pyrophosphokinase: OXIME_001613.
  L-Aspartate <=> Oxaloacetate. L-Aspartate + 2-Oxoglutarate <=> Oxaloacetate + L-Glutamate (R00355, EC 2.6.1.1). Catalysed by aspartate aminotransferase: OXIME_001050.
  L-Glutamate => L-Glutamine. ATP + L-Glutamate + Ammonia <=> ADP + Orthophosphate + L-Glutamine (R00253, EC 6.3.1.2). Catalysed by glutamine synthetase: glnA (OXIME_001637).
  L-Serine => Pyruvate. L-Serine <=> Pyruvate + Ammonia (R00220, EC 4.3.1.19). Catalysed by threonine dehydratase: ilvA.
  L-Leucine <=> 4-Methyl-2-oxopentanoate. L-Leucine + 2-Oxoglutarate <=> 4-Methyl-2-oxopentanoate + L-Glutamate (R01090, EC 2.6.1.42). Catalysed by branched-chain amino acid aminotransferase: OXIME_001616.

Modules complete in this genome:
  Tryptophan biosynthesis, chorismate => tryptophan (M00023)
  Citrate cycle, first carbon oxidation, oxaloacetate => 2-oxoglutarate (M00010)
  Glycolysis, core module involving three-carbon compounds (M00002)
  PRPP biosynthesis, ribose-5P => PRPP (M00005)
  Pentose phosphate pathway, non-oxidative phase, fructose-6P => ribose-5P (M00007)
